Lactobacillus plantarum strain TL2766 (Tjmoutinho/Lactobacillus): Peptidoglycan biosynthesis
Organism: Lactiplantibacillus plantarum
7 reactions and 5 genes.
The model file names no subsystems; reactions are grouped by the subsystem or pathway that their identifiers have in BiGG, VMH, KEGG or MetaCyc, so a group may be only a fragment of its pathway.

1. UDP-N-acetylmuramoyl-L-alanyl-D-glutamate:L-lysine gamma-ligase (ADP-forming) (rxn02009_c), EC 6.3.2.7
   ATP + L-Lysine + UDP-N-acetylmuramoyl-L-alanyl-D-glutamate ⇌ ADP + Phosphate + H+ + UDP-N-acetylmuramoyl-L-alanyl-D-glutamyl-L-lysine  (cytosol)
   Genes: 1590_._270_._peg_._698

2. Undecaprenyl-diphosphate phosphohydrolase (rxn03901_c), EC 3.6.1.27
   H2O + Bactoprenyl diphosphate → Phosphate + 2 H+ + Undecaprenylphosphate  (cytosol)
   Genes: 1590_._270_._peg_._2635

3. UDPMurAc(oyl-L-Ala-D-gamma-Glu-L-Lys-D-Ala-D-Ala):undecaprenyl-phosphate phospho-N-acetylmuramoyl-pentapeptide-transferase (rxn03903_c), EC 2.7.8.13
   Undecaprenylphosphate + UDPMurAc(oyl-L-Ala-D-gamma-Glu-L-Lys-D-Ala-D-Ala) ⇌ UMP + MurAc(oyl-L-Ala-D-gamma-Glu-L-Lys-D-Ala-D-Ala)-diphospho- undecaprenol  (cytosol)
   Genes: 1590_._270_._peg_._1909

4. UDP-N-acetylmuramoyl-L-alanyl-gamma-D-glutamyl-meso-2,6-diaminopimeloyl-D-alanyl-D-alanine:undecaprenyl-phosphate phospho-N-acetylmuramoyl-pentapeptide-transferase (rxn03904_c), EC 2.7.8.13
   Undecaprenylphosphate + UDP-N-acetylmuramoyl-L-alanyl-D-glutamyl-6-carboxy-L-lysyl-D-alanyl- D-alanine ⇌ UMP + Undecaprenyl-diphospho-N-acetylmuramoyl-L-alanyl-D-glutamyl-meso-2-6-diaminopimeloyl-D-alanyl-D-alanine  (cytosol)
   Genes: 1590_._270_._peg_._1909

5. UDP-N-acetyl-D-glucosamine:undecaprenyl-diphospho-N-acetylmuramoyl-L-alanyl-gamma-D-glutamyl-meso-2,6-diaminopimeloyl-D-alanyl-D-alanine 4-beta-N-acetylglucosaminlytransferase (rxn03408_c), EC 2.4.1.227
   UDP-N-acetylglucosamine + Undecaprenyl-diphospho-N-acetylmuramoyl-L-alanyl-D-glutamyl-meso-2-6-diaminopimeloyl-D-alanyl-D-alanine ⇌ UDP + Undecaprenyl-diphospho-N-acetylmuramoyl--N-acetylglucosamine-L-ala-D-glu-meso-2-6-diaminopimeloyl-D-ala-D-ala  (cytosol)
   Genes: 1590_._270_._peg_._1907

6. UDP-N-acetyl-D-glucosamine:N-acetyl-alpha-D-muramyl(oyl-L-Ala-gamma-D-Glu-L-Lys-D-Ala-D-Ala)-diphosphoundecaprenol 4-beta-N-acetylglucosaminlytransferase (rxn03933_c), EC 2.4.1.227
   UDP-N-acetylglucosamine + MurAc(oyl-L-Ala-D-gamma-Glu-L-Lys-D-Ala-D-Ala)-diphospho- undecaprenol ⇌ UDP + Undecaprenyl-diphospho-N-acetylmuramoyl-(N-acetylglucosamine)-L-alanyl-gamma-D-glutamyl-L-lysyl-D-alanyl-D-alanine  (cytosol)
   Genes: 1590_._270_._peg_._1907

7. Undecaprenyl-diphospho-N-acetylmuramoyl-(N-acetylglucosamine)-L-alanyl-gamma-D-glutamyl-L-lysyl-D-alanyl-D-alanine:ammonia ligase (ADP-forming) (rxn03407_c), EC 6.3.5.-
   ATP + NH3 + Undecaprenyl-diphospho-N-acetylmuramoyl-(N-acetylglucosamine)-L-alanyl-gamma-D-glutamyl-L-lysyl-D-alanyl-D-alanine → ADP + Phosphate + H+ + Undecaprenyl-diphospho-N-acetylmuramoyl-(N-acetylglucosamine)-L-alanyl-D-isoglutaminyl-L-lysyl-D-alanyl-D-alanine  (cytosol)
   Genes: 1590_._270_._peg_._709

Genes: 1590_._270_._peg_._1907, 1590_._270_._peg_._1909, 1590_._270_._peg_._698, 1590_._270_._peg_._709, 1590_._270_._peg_._2635